Lactobacillus ozensis DSM 23829 = JCM 17196 (Tjmoutinho/Lactobacillus): genome-scale metabolic model of Apilactobacillus ozensis DSM 23829 = JCM 17196
File 1423781.3.xml in the GitHub repository Tjmoutinho/Lactobacillus.

The model has 820 reactions, 923 metabolites and 547 genes. Metabolites by compartment: cytosol 847, extracellular 76.
The model file names no subsystems; reactions are grouped by the subsystem or pathway that their identifiers have in BiGG, VMH, KEGG or MetaCyc, so a group may be only a fragment of its pathway.

Subsystems (reactions, genes):
- Reactions with no subsystem: 240, 255
- Transport: 77, 58
- Exchange and demand reactions: 77, 0
- Purine metabolism: 41, 60
- Pyrimidine metabolism: 38, 51
- Fatty acid biosynthesis: 18, 7
- Porphyrin and chlorophyll metabolism: 18, 5
- Glycolysis / Gluconeogenesis: 16, 30
- Glycine, serine and threonine metabolism: 14, 22
- Pentose phosphate pathway: 12, 18
- One carbon pool by folate: 11, 10
- Pantothenate and CoA biosynthesis: 10, 8
- Terpenoid backbone biosynthesis: 10, 19
- Amino sugar and nucleotide sugar metabolism: 10, 12
- Folate biosynthesis: 8, 5
- Glycerophospholipid metabolism: 8, 9
- Alanine, aspartate and glutamate metabolism: 8, 13
- Nicotinate and nicotinamide metabolism: 8, 10
- Peptidoglycan biosynthesis: 7, 6
- Lysine biosynthesis: 7, 6
- Arginine and proline metabolism: 7, 4
- Naphthalene degradation: 7, 7
- Ubiquinone and other terpenoid-quinone biosynthesis: 7, 1
- Propanoate metabolism: 6, 8
- Vitamin B6 metabolism: 6, 6
- Fatty acid elongation: 6, 2
- Anthocyanin biosynthesis: 6, 2
- Pyruvate metabolism: 6, 11
- Carotenoid biosynthesis: 5, 4
- Galactose metabolism: 5, 6
- Cysteine and methionine metabolism: 4, 6
- Phenylalanine, tyrosine and tryptophan biosynthesis: 4, 5
- Fructose and mannose metabolism: 4, 8
- Atrazine degradation: 4, 3
- Retinol metabolism: 4, 8
- Glyoxylate and dicarboxylate metabolism: 4, 4
- Valine, leucine and isoleucine degradation: 4, 3
- Pentose and glucuronate interconversions: 4, 5
- Thiamine metabolism: 4, 5
- Geraniol degradation: 3, 1
- Butanoate metabolism: 3, 2
- Drug metabolism - cytochrome P450: 3, 6
- Histidine metabolism: 3, 4
- Glutathione metabolism: 3, 6
- D-Glutamine and D-glutamate metabolism: 3, 5
- Limonene and pinene degradation: 2, 1
- Taurine and hypotaurine metabolism: 2, 3
- Fatty Acid Degradation: 2, 8
- Steroid biosynthesis: 2, 2
- Riboflavin metabolism: 2, 1
- Ether lipid metabolism: 2, 2
- superpathway of chorismate metabolism: 2, 2
- Polycyclic aromatic hydrocarbon degradation: 2, 1
- Lysine degradation: 2, 1
- Chloroalkane and chloroalkene degradation: 2, 6
- Streptomycin biosynthesis: 2, 6
- Tryptophan metabolism: 2, 1
- D-Alanine metabolism: 2, 4
- Glycerolipid metabolism: 2, 10
- Drug metabolism - other enzymes: 2, 5
- glycine betaine biosynthesis IV (from glycine): 2, 0
- Methane metabolism: 1, 5
- (aminomethyl)phosphonate degradation: 1, 1
- Phosphonate and phosphinate metabolism: 1, 1
- Phenylalanine metabolism: 1, 4
- poly(ribitol phosphate) wall teichoic acid biosynthesis I (B. subtilis): 1, 1
- Sphingolipid metabolism: 1, 2
- fructan biosynthesis: 1, 2
- glycerol degradation I: 1, 1
- citrate lyase activation: 1, 2
- Clavulanic acid biosynthesis: 1, 2
- Synthesis and degradation of ketone bodies: 1, 2
- Flavone and flavonol biosynthesis: 1, 3
- rubber biosynthesis: 1, 3
- Nitrogen metabolism: 1, 2
- sophoraflavanone G biosynthesis: 1, 2
- heterolactic fermentation: 1, 1
- ATP biosynthesis: 1, 5
- Carbon fixation in photosynthetic organisms: 1, 2
- Lipopolysaccharide biosynthesis: 1, 1
- superpathway of methylglyoxal degradation: 1, 3
- Cyanoamino acid metabolism: 1, 2
- Metabolism of xenobiotics by cytochrome P450: 1, 6
- Ascorbate and aldarate metabolism: 1, 1
- Glycosphingolipid biosynthesis - ganglio series: 1, 1
- Benzoate degradation: 1, 1
- L-lysine biosynthesis V: 1, 1
- Sesquiterpenoid and triterpenoid biosynthesis: 1, 1
- C5-Branched dibasic acid metabolism: 1, 1
- Tyrosine metabolism: 1, 6
- sedoheptulose bisphosphate bypass: 1, 5
- pyruvate fermentation to ethanol II: 1, 1
- pentose phosphate pathway (oxidative branch) I: 1, 1
- L-leucine degradation I: 1, 0
- enterobacterial common antigen biosynthesis: 1, 0
- L-isoleucine degradation I: 1, 0

Biomass reaction GramPositiveBiomass auto biomass: 41.2914 ATP + 0.00793966 NAD + 0.00793966 NADP + 0.00793966 CoA + 0.00793966 FAD + 0.00793966 Pyridoxal phosphate + 0.00793966 S-Adenosyl-L-methionine + 0.261005 L-Glutamate + 0.00793966 Heme + 0.00793966 Mn2+ + 0.409331 Glycine + 0.00793966 Zn2+ + 0.267561 L-Alanine + 0.0424026 GTP + 0.323695 L-Lysine + 0.148326 L-Aspartate + 0.00793966 GSH + 0.00793966 Sulfate + 0.193398 L-Arginine + 0.0261242 CTP + 0.261005 L-Glutamine + 0.216753 L-Serine + 0.00793966 TPP + 0.00793966 Cu2+ + 0.113498 L-Methionine + 0.0282247 UTP + 0.00793966 Ca2+ + 0.0544956 L-Tryptophan + 0.176189 L-Phenylalanine + 41.257 H+ + 0.11104 L-Tyrosine + 0.056954 L-Cysteine + 0.00793966 Tetrahydrofolate + 0.00793966 Cl- + 0.34746 L-Leucine + 0.0183123 dATP + 0.00793966 Putrescine + 0.0819482 L-Histidine + 0.161028 L-Proline + 0.148326 L-Asparagine + 0.00793966 Co2+ + 0.307716 L-Valine + 0.186842 L-Threonine + 0.00793966 Calomide + 0.00793966 10-Formyltetrahydrofolate + 0.00793966 K+ + 0.00793966 Riboflavin + 0.00856615 dGTP + 0.00793966 Mg + 0.00793966 Spermidine + 0.270429 L-Isoleucine + 0.00793966 5-Methyltetrahydrofolate + 0.00856615 dCTP + 0.0183123 TTP + 0.00793966 Siroheme + 0.00180606 Bactoprenyl diphosphate + 0.00793966 Fe2+ + 0.00793966 fe3 + 0.00180606 tcam + 0.00793966 ACP + 0.00793966 2-Demethylmenaquinone 8 + 0.00793966 Menaquinone 8 + 0.00858713 phosphatidylethanolamine dioctadecanoyl + 0.00858713 Phosphatidylglycerol dioctadecanoyl + 0.00793966 Ubiquinone-8 + 0.00180606 Peptidoglycan polymer (n subunits) + 0.00180606 glycerol teichoic acid (n=45), linked, unsubstituted + 0.00180606 glycerol teichoic acid (n=45), linked, D-ala substituted + 0.00180606 glycerol teichoic acid (n=45), linked, glucose substituted + 0.00858713 Diisoheptadecanoylphosphatidylethanolamine + 0.00858713 Dianteisoheptadecanoylphosphatidylethanolamine + 0.00858713 Diisoheptadecanoylphosphatidylglycerol + 0.00858713 Dianteisoheptadecanoylphosphatidylglycerol + 0.00180606 Stearoyllipoteichoic acid (n=24), linked, unsubstituted + 0.00180606 Isoheptadecanoyllipoteichoic acid (n=24), linked, unsubstituted + 0.00180606 Anteisoheptadecanoyllipoteichoic acid (n=24), linked, unsubstituted + 0.00180606 Stearoyllipoteichoic acid (n=24), linked, glucose substituted + 0.00180606 Isoheptadecanoyllipoteichoic acid (n=24), linked, glucose substituted + 0.00180606 Anteisoheptadecanoyllipoteichoic acid (n=24), linked, glucose substituted + 0.00180606 Stearoyllipoteichoic acid (n=24), linked, N-acetyl-D-glucosamine + 0.00180606 Isoheptadecanoyllipoteichoic acid (n=24), linked, N-acetyl-D-glucosamine + 0.00180606 Anteisoheptadecanoyllipoteichoic acid (n=24), linked, N-acetyl-D-glucosamine + 0.00180606 Stearoyllipoteichoic acid (n=24), linked, D-alanine substituted + 0.00180606 Isoheptadecanoyllipoteichoic acid (n=24), linked, D-alanine substituted + 0.00180606 Anteisoheptadecanoyllipoteichoic acid (n=24), linked, D-alanine substituted + 0.00858713 Stearoylcardiolipin (B. subtilis) + 0.00858713 Isoheptadecanoylcardiolipin (B. subtilis) + 0.00858713 Anteisoheptadecanoylcardiolipin (B. subtilis) + Protein biosynthesis + DNA replication + RNA transcription => 45.354 H2O + 41.257 ADP + 41.2491 Phosphate + 0.184903 PPi + 0.00793966 Dimethylbenzimidazole + 0.00793966 Cobinamide + Biomass + 0.00793966 apo-ACP + 0.00722423 Peptidoglycan polymer (n-1 subunits)